BU_carveme_hom (zimmmermann-kogadeeva-group/GEMsembler): Transport, solvent extrusion
Organism: an organism or community that the file does not name
14 reactions and 7 genes.
The model file names no subsystems; reactions are grouped by the subsystem or pathway that their identifiers have in BiGG, VMH, KEGG or MetaCyc, so a group may be only a fragment of its pathway.

1. Ampicilin  transport out via proton antiport TtgABC system  cytoplasmexternal (APCt5)
   Ampicillin [cytosol] + H+ [periplasm] => Ampicillin [extracellular space] + H+ [cytosol]
   Genes: WP_005829541.1 or (WP_005825618.1 and WP_005826657.1 and WP_005827798.1)

2. Ampicilin  transport out via proton antiport TtgABC system  periplasmexternal (APCt6)
   Ampicillin [periplasm] + H+ [periplasm] => Ampicillin [extracellular space] + H+ [cytosol]
   Genes: WP_005829541.1 or (WP_005825618.1 and WP_005826657.1 and WP_005827798.1)

3. Chloramphenicol extrusion (CMt2ex)
   Chloramphenicol [cytosol] + H+ [periplasm] => Chloramphenicol [extracellular space] + H+ [cytosol]
   Genes: WP_005829541.1 or (WP_005825618.1 and WP_005826657.1 and WP_005827798.1)

4. Formaldehyde extrusion pump (FALDep)
   Formaldehyde [cytosol] + H+ [periplasm] => Formaldehyde [extracellular space] + H+ [cytosol]
   Genes: WP_005827794.1 and WP_005827796.1 and WP_005827798.1

5. Formaldehyde extrusion  pp (FALDtpp2)
   Formaldehyde [cytosol] + H+ [periplasm] => Formaldehyde [periplasm] + H+ [cytosol]
   Genes: WP_005828346.1

6. Indole transport out via proton antiport  cytosolexternal (INDOLEt5)
   H+ [periplasm] + Indole [cytosol] => H+ [cytosol] + Indole [extracellular space]
   Genes: WP_005829541.1 or (WP_005825618.1 and WP_005826657.1 and WP_005827798.1)

7. Indole transport out via proton antiport  periplasmexternal (INDOLEt6)
   H+ [periplasm] + Indole [periplasm] => H+ [cytosol] + Indole [extracellular space]
   Genes: WP_005829541.1 or (WP_005825618.1 and WP_005826657.1 and WP_005827798.1)

8. M xylene  transport out via proton antiport  cytosolexternal (MXYLt5)
   H+ [periplasm] + M-Xylene [cytosol] => H+ [cytosol] + M-Xylene [extracellular space]
   Genes: WP_005829541.1 or (WP_005825618.1 and WP_005826657.1 and WP_005827798.1)

9. M xylene transport out via proton antiport  periplasmexternal (MXYLt6)
   H+ [periplasm] + M-Xylene [periplasm] => H+ [cytosol] + M-Xylene [extracellular space]
   Genes: WP_005829541.1 or (WP_005825618.1 and WP_005826657.1 and WP_005827798.1)

10. P xylene  transport out via proton antiport  cytosolexternal (PXYLt5)
   H+ [periplasm] + P-methyltoluene [cytosol] => H+ [cytosol] + P-methyltoluene [extracellular space]
   Genes: WP_005829541.1 or (WP_005825618.1 and WP_005826657.1 and WP_005827798.1)

11. P xylene transport out via proton antiport  periplasmexternal (PXYLt6)
   H+ [periplasm] + P-methyltoluene [periplasm] => H+ [cytosol] + P-methyltoluene [extracellular space]
   Genes: WP_005829541.1 or (WP_005825618.1 and WP_005826657.1 and WP_005827798.1)

12. Toluene  transport out via proton antiport  cytosolexternal (TOLt5)
   H+ [periplasm] + Toluene [cytosol] => H+ [cytosol] + Toluene [extracellular space]
   Genes: WP_005829541.1 or (WP_005825618.1 and WP_005826657.1 and WP_005827798.1)

13. Toluene transport out via proton antiport  periplasmexternal (TOLt6)
   H+ [periplasm] + Toluene [periplasm] => H+ [cytosol] + Toluene [extracellular space]
   Genes: WP_005829541.1 or (WP_005825618.1 and WP_005826657.1 and WP_005827798.1)

14. Tetracycline transport via TtgABC  system (TTRCYCt5)
   H+ [periplasm] + Tetracycline [cytosol] => H+ [cytosol] + Tetracycline [extracellular space]
   Genes: WP_005829541.1 or (WP_005825618.1 and WP_005826657.1 and WP_005827798.1)

Genes: WP_005829541.1, WP_005825618.1, WP_005826657.1, WP_005827798.1, WP_005827794.1, WP_005827796.1, WP_005828346.1